Transport, Inner Membrane in Achromobacter xylosoxidans (part 2 of 2)
Subsystem of Achromobacter xylosoxidans GCA_001276005.1 (cristalzucsd/Achromobacter_xylosoxidans), a genome-scale metabolic model of Achromobacter xylosoxidans. It holds 255 reactions and 198 genes.
The model file names no subsystems; reactions are grouped by the subsystem or pathway that their identifiers have in BiGG, VMH, KEGG or MetaCyc, so a group may be only a fragment of its pathway.

124. Phosphatidylethanolamine transport via ABC system (n-C14:0, periplasm)
   ATP [cytoplasm] + H2O [cytoplasm] + Phosphatidylethanolamine (ditetradecanoyl, n-C14:0) [cytoplasm] => H+ [cytoplasm] + Phosphatidylethanolamine (ditetradecanoyl, n-C14:0) [periplasm] + ADP [cytoplasm] + Phosphate [cytoplasm]
   Genes: G_KOQ19809__46__1 [KOQ19809.1]

125. Phosphatidate transport via ABC system (n-C14:1, periplasm)
   1,2-ditetradec-7-enoyl-sn-glycerol 3-phosphate [cytoplasm] + ATP [cytoplasm] + H2O [cytoplasm] => H+ [cytoplasm] + ADP [cytoplasm] + Phosphate [cytoplasm] + 1,2-ditetradec-7-enoyl-sn-glycerol 3-phosphate [periplasm]
   Genes: G_KOQ19809__46__1 [KOQ19809.1]

126. Phosphatidate transport via ABC system (n-C16:1, periplasm)
   ATP [cytoplasm] + 1,2-dihexadec-9-enoyl-sn-glycerol 3-phosphate [cytoplasm] + H2O [cytoplasm] => H+ [cytoplasm] + ADP [cytoplasm] + Phosphate [cytoplasm] + 1,2-dihexadec-9-enoyl-sn-glycerol 3-phosphate [periplasm]
   Genes: G_KOQ19809__46__1 [KOQ19809.1]

127. Phosphatidate transport via ABC system (n-C18:0, periplasm)
   ATP [cytoplasm] + H2O [cytoplasm] + 1,2-dioctadecanoyl-sn-glycerol 3-phosphate [cytoplasm] => H+ [cytoplasm] + ADP [cytoplasm] + Phosphate [cytoplasm] + 1,2-dioctadecanoyl-sn-glycerol 3-phosphate [periplasm]
   Genes: G_KOQ19809__46__1 [KOQ19809.1]

128. Phosphatidylethanolamine transport via ABC system (n-C12:0, periplasm)
   ATP [cytoplasm] + Phosphatidylethanolamine (didodecanoyl, n-C12:0) [cytoplasm] + H2O [cytoplasm] => H+ [cytoplasm] + Phosphatidylethanolamine (didodecanoyl, n-C12:0) [periplasm] + ADP [cytoplasm] + Phosphate [cytoplasm]
   Genes: G_KOQ19809__46__1 [KOQ19809.1]

129. Phosphatidylethanolamine transport via ABC system (n-C18:0, periplasm)
   ATP [cytoplasm] + H2O [cytoplasm] + Phosphatidylethanolamine (dioctadecanoyl, n-C18:0) [cytoplasm] => H+ [cytoplasm] + ADP [cytoplasm] + Phosphate [cytoplasm] + Phosphatidylethanolamine (dioctadecanoyl, n-C18:0) [periplasm]
   Genes: G_KOQ19809__46__1 [KOQ19809.1]

130. Phosphatidylethanolamine transport via ABC system (n-C18:1, periplasm)
   ATP [cytoplasm] + Phosphatidylethanolamine (dioctadec-11-enoyl, n-C18:1) [cytoplasm] + H2O [cytoplasm] => H+ [cytoplasm] + ADP [cytoplasm] + Phosphate [cytoplasm] + Phosphatidylethanolamine (dioctadec-11-enoyl, n-C18:1) [periplasm]
   Genes: G_KOQ19809__46__1 [KOQ19809.1]

131. Thiol:disulfide reductase (DsbG)
   Fused thiol:disulfide interchange protein (reduced) [cytoplasm] + Periplasmic disulfide isomerase/thiol-disulphide oxidase (oxidized) [periplasm] => Fused thiol:disulfide interchange protein (oxidized) [cytoplasm] + Periplasmic disulfide isomerase/thiol-disulphide oxidase (reduced) [periplasm]
   Genes: G_KOQ20013__46__1 [KOQ20013.1] or G_KOQ30557__46__1 [KOQ30557.1]

132. 5-Dehydro-D-gluconate transport via proton symport, reversible (periplasm)
   H+ [periplasm] + 5-Dehydro-D-gluconate [periplasm] <=> H+ [cytoplasm] + 5-Dehydro-D-gluconate [cytoplasm]
   Genes: G_KOQ18068__46__1 [KOQ18068.1]

133. L-alanine transport in via sodium symport (periplasm)
   Sodium [periplasm] + L-Alanine [periplasm] => L-Alanine [cytoplasm] + Sodium [cytoplasm]

134. Na+/Propionate symporter (periplasm)
   Sodium [periplasm] + Propionate (n-C3:0) [periplasm] => Propionate (n-C3:0) [cytoplasm] + Sodium [cytoplasm]
   Genes: G_KOQ22082__46__1 [KOQ22082.1]

135. D-Malate transport via proton symport (2 H) (periplasm)
   2 H+ [periplasm] + D-Malate [periplasm] => 2 H+ [cytoplasm] + D-Malate [cytoplasm]
   Genes: G_KOQ20957__46__1 [KOQ20957.1]

136. Fructoselysine transport via proton symport (periplasm)
   H+ [periplasm] + Fructoselysine [periplasm] => H+ [cytoplasm] + Fructoselysine [cytoplasm]
   Genes: G_KOQ27087__46__1 [KOQ27087.1]

137. Psicoselysine transport via proton symport (periplasm)
   H+ [periplasm] + Psicoselysine [periplasm] => H+ [cytoplasm] + Psicoselysine [cytoplasm]
   Genes: G_KOQ27087__46__1 [KOQ27087.1]

138. Methanol reversible transport via diffusion (periplasm)
   Methanol [periplasm] <=> Methanol [cytoplasm]
   Genes: none (spontaneous)

139. Ethanol reversible transport via diffusion (periplasm)
   Ethanol [periplasm] <=> Ethanol [cytoplasm]
   Genes: none (spontaneous)

140. 2-Deoxy-D-glucose transport via PEP:Pyr PTS (periplasm)
   Phosphoenolpyruvate [cytoplasm] + 2 Deoxy D glucose [periplasm] => 2 Deoxy D glucose 6 phosphate [cytoplasm] + Pyruvate [cytoplasm]
   Genes: G_KOQ22770__46__1 [KOQ22770.1]

141. Arbutin transport via PEP:Pyr PTS (periplasm)
   Phosphoenolpyruvate [cytoplasm] + Arbutin [periplasm] => Arbutin 6-phosphate [cytoplasm] + Pyruvate [cytoplasm]
   Genes: G_KOQ22770__46__1 [KOQ22770.1]

142. Dimethyl sulfoxide transport via diffusion (periplasm)
   Dimethyl sulfoxide [periplasm] <=> Dimethyl sulfoxide [cytoplasm]
   Genes: none (spontaneous)

143. Pyridoxal import
   Pyridoxal [periplasm] => Pyridoxal [cytoplasm]

144. Na+/ 2,3-Dioxo-L-gulonate symport (periplasm)
   Sodium [periplasm] + 2,3-Dioxo-L-gulonate [periplasm] => 2,3-Dioxo-L-gulonate [cytoplasm] + Sodium [cytoplasm]
   Genes: G_KOQ25597__46__1 [KOQ25597.1] and G_KOQ25598__46__1 [KOQ25598.1]

145. F- efflux transport
   Fluoride [cytoplasm] => Fluoride [periplasm]
   Genes: G_KOQ19558__46__1 [KOQ19558.1]

146. L-tryptophan transport out (periplasm)
   L-Tryptophan [cytoplasm] => L-Tryptophan [periplasm]
   Genes: G_KOQ22925__46__1 [KOQ22925.1]

147. L-tyrosine transport out (periplasm)
   L-Tyrosine [cytoplasm] => L-Tyrosine [periplasm]
   Genes: G_KOQ22925__46__1 [KOQ22925.1]

148. L-phenylalanine transport out (periplasm)
   L-Phenylalanine [cytoplasm] => L-Phenylalanine [periplasm]
   Genes: G_KOQ22925__46__1 [KOQ22925.1]

149. Quinate transport (periplasm)
   Quinate [periplasm] <=> Quinate [cytoplasm]

150. Sn-Glycerol 2-phosphate transport via ABC system (periplasm)
   ATP [cytoplasm] + Glycerol 2-phosphate [periplasm] + H2O [cytoplasm] => H+ [cytoplasm] + ADP [cytoplasm] + Phosphate [cytoplasm] + Glycerol 2-phosphate [cytoplasm]
   Genes: G_KOQ26146__46__1 [KOQ26146.1] and G_KOQ26143__46__1 [KOQ26143.1] and G_KOQ26144__46__1 [KOQ26144.1] and G_KOQ26145__46__1 [KOQ26145.1]

151. Cystine efflux transport
   L Cystine [cytoplasm] => L Cystine [periplasm]
   Genes: G_KOQ23464__46__1 [KOQ23464.1]

152. 4-hydroxybenzoate transport out via antiporter
   H+ [periplasm] + 4-Hydroxybenzoate [cytoplasm] => H+ [cytoplasm] + 4-Hydroxybenzoate [periplasm]
   Genes: G_KOQ28196__46__1 [KOQ28196.1]

153. L-isoleucine reversible transport via proton symport (periplasm)
   H+ [periplasm] + L-Isoleucine [periplasm] => H+ [cytoplasm] + L-Isoleucine [cytoplasm]

154. 1-O-methyl-Beta-D-glucuronate transport via proton symport (periplasm)
   H+ [periplasm] + 1-O-methyl-Beta-D-glucuronate [periplasm] => 1-O-methyl-Beta-D-glucuronate [cytoplasm] + H+ [cytoplasm]

155. Copper transport out via permease (no H+)
   Cu+ [cytoplasm] => Cu+ [periplasm]
   Genes: G_KOQ19833__46__1 [KOQ19833.1] or G_KOQ23654__46__1 [KOQ23654.1] or G_KOQ19994__46__1 [KOQ19994.1] or G_KOQ23654__46__1 [KOQ23654.1] or G_KOQ25486__46__1 [KOQ25486.1] or G_KOQ25892__46__1 [KOQ25892.1] or G_KOQ25892__46__1 [KOQ25892.1]

156. Uric acid transporter
   H+ [periplasm] + Urate [periplasm] => H+ [cytoplasm] + Urate [cytoplasm]
   Genes: G_KOQ18124__46__1 [KOQ18124.1] or G_KOQ25117__46__1 [KOQ25117.1]

157. L-valine reversible transport via proton symport (periplasm)
   L-Valine [periplasm] + H+ [periplasm] => H+ [cytoplasm] + L-Valine [cytoplasm]

158. (S)-Propane-1,2-diol facilitated transport (periplasm)
   (S)-Propane-1,2-diol [periplasm] <=> (S)-Propane-1,2-diol [cytoplasm]

159. Fumarate transport via proton symport (3 H) (periplasm)
   Fumarate [periplasm] + 3 H+ [periplasm] => 3 H+ [cytoplasm] + Fumarate [cytoplasm]

160. 2-Acyl-sn-glycero-3-phosphatidate (n-C14:1) transporter via facilitated diffusion (periplasm)
   2-tetradec-7-enoyl-sn-glycerol 3-phosphate [periplasm] => 2-tetradec-7-enoyl-sn-glycerol 3-phosphate [cytoplasm]
   Genes: G_KOQ30289__46__1 [KOQ30289.1]

161. 2-Acyl-sn-glycero-3-phosphatidate (n-C18:0) transporter via facilitated diffusion (periplasm)
   2-octadecanoyl-sn-glycerol 3-phosphate [periplasm] => 2-octadecanoyl-sn-glycerol 3-phosphate [cytoplasm]
   Genes: G_KOQ30289__46__1 [KOQ30289.1]

162. 2-Acyl-sn-glycero-3-phosphatidate (n-C16:0) transporter via facilitated diffusion (periplasm)
   2-hexadecanoyl-sn-glycerol 3-phosphate [periplasm] => 2-hexadecanoyl-sn-glycerol 3-phosphate [cytoplasm]
   Genes: G_KOQ30289__46__1 [KOQ30289.1]

163. 2-Acyl-sn-glycero-3-phosphatidate (n-C14:0) transporter via facilitated diffusion (periplasm)
   2-tetradecanoyl-sn-glycerol 3-phosphate [periplasm] => 2-tetradecanoyl-sn-glycerol 3-phosphate [cytoplasm]
   Genes: G_KOQ30289__46__1 [KOQ30289.1]

164. 2-Acyl-sn-glycero-3-phosphoethanolamine (n-C18:1) transporter via facilitated diffusion (periplasm)
   2-Acyl-sn-glycero-3-phosphoethanolamine (n-C18:1) [periplasm] => 2-Acyl-sn-glycero-3-phosphoethanolamine (n-C18:1) [cytoplasm]
   Genes: G_KOQ30289__46__1 [KOQ30289.1]

165. 2-Acyl-sn-glycero-3-phosphoglycerol (n-C12:0) transporter via facilitated diffusion (periplasm)
   2-Acyl-sn-glycero-3-phosphoglycerol (n-C12:0) [periplasm] => 2-Acyl-sn-glycero-3-phosphoglycerol (n-C12:0) [cytoplasm]
   Genes: G_KOQ30289__46__1 [KOQ30289.1]

166. 2-Acyl-sn-glycero-3-phosphatidate (n-C18:1) transporter via facilitated diffusion (periplasm)
   2-octadec-11-enoyl-sn-glycerol 3-phosphate [periplasm] => 2-octadec-11-enoyl-sn-glycerol 3-phosphate [cytoplasm]
   Genes: G_KOQ30289__46__1 [KOQ30289.1]

167. 2-Acyl-sn-glycero-3-phosphatidate (n-C16:1) transporter via facilitated diffusion (periplasm)
   2-hexadec-9-enoyl-sn-glycerol 3-phosphate [periplasm] => 2-hexadec-9-enoyl-sn-glycerol 3-phosphate [cytoplasm]
   Genes: G_KOQ30289__46__1 [KOQ30289.1]

168. 2-Acyl-sn-glycero-3-phosphoethanolamine (n-C16:1) transporter via facilitated diffusion (periplasm)
   2-Acyl-sn-glycero-3-phosphoethanolamine (n-C16:1) [periplasm] => 2-Acyl-sn-glycero-3-phosphoethanolamine (n-C16:1) [cytoplasm]
   Genes: G_KOQ30289__46__1 [KOQ30289.1]

169. 2-Acyl-sn-glycero-3-phosphoethanolamine (n-C14:1) transporter via facilitated diffusion (periplasm)
   2-Acyl-sn-glycero-3-phosphoethanolamine (n-C14:1) [periplasm] => 2-Acyl-sn-glycero-3-phosphoethanolamine (n-C14:1) [cytoplasm]
   Genes: G_KOQ30289__46__1 [KOQ30289.1]

170. 2-Acyl-sn-glycero-3-phosphoethanolamine (n-C18:0) transporter via facilitated diffusion (periplasm)
   2-Acyl-sn-glycero-3-phosphoethanolamine (n-C18:0) [periplasm] => 2-Acyl-sn-glycero-3-phosphoethanolamine (n-C18:0) [cytoplasm]
   Genes: G_KOQ30289__46__1 [KOQ30289.1]

171. 2-Acyl-sn-glycero-3-phosphoethanolamine (n-C16:0) transporter via facilitated diffusion (periplasm)
   2-Acyl-sn-glycero-3-phosphoethanolamine (n-C16:0) [periplasm] => 2-Acyl-sn-glycero-3-phosphoethanolamine (n-C16:0) [cytoplasm]
   Genes: G_KOQ30289__46__1 [KOQ30289.1]

172. 2-Acyl-sn-glycero-3-phosphoethanolamine (n-C14:0) transporter via facilitated diffusion (periplasm)
   2-Acyl-sn-glycero-3-phosphoethanolamine (n-C14:0) [periplasm] => 2-Acyl-sn-glycero-3-phosphoethanolamine (n-C14:0) [cytoplasm]
   Genes: G_KOQ30289__46__1 [KOQ30289.1]

173. 2-Acyl-sn-glycero-3-phosphoglycerol (n-C16:0) transporter via facilitated diffusion (periplasm)
   2-Acyl-sn-glycero-3-phosphoglycerol (n-C16:0) [periplasm] => 2-Acyl-sn-glycero-3-phosphoglycerol (n-C16:0) [cytoplasm]
   Genes: G_KOQ30289__46__1 [KOQ30289.1]

174. 2-Acyl-sn-glycero-3-phosphoglycerol (n-C14:0) transporter via facilitated diffusion (periplasm)
   2-Acyl-sn-glycero-3-phosphoglycerol (n-C14:0) [periplasm] => 2-Acyl-sn-glycero-3-phosphoglycerol (n-C14:0) [cytoplasm]
   Genes: G_KOQ30289__46__1 [KOQ30289.1]

175. 2-Acyl-sn-glycero-3-phosphoglycerol (n-C18:1) transporter via facilitated diffusion (periplasm)
   2-Acyl-sn-glycero-3-phosphoglycerol (n-C18:1) [periplasm] => 2-Acyl-sn-glycero-3-phosphoglycerol (n-C18:1) [cytoplasm]
   Genes: G_KOQ30289__46__1 [KOQ30289.1]

176. 2-Acyl-sn-glycero-3-phosphoglycerol (n-C16:1) transporter via facilitated diffusion (periplasm)
   2-Acyl-sn-glycero-3-phosphoglycerol (n-C16:1) [periplasm] => 2-Acyl-sn-glycero-3-phosphoglycerol (n-C16:1) [cytoplasm]
   Genes: G_KOQ30289__46__1 [KOQ30289.1]

177. 2-Acyl-sn-glycero-3-phosphoglycerol (n-C14:1) transporter via facilitated diffusion (periplasm)
   2-Acyl-sn-glycero-3-phosphoglycerol (n-C14:1) [periplasm] => 2-Acyl-sn-glycero-3-phosphoglycerol (n-C14:1) [cytoplasm]
   Genes: G_KOQ30289__46__1 [KOQ30289.1]

178. 2-Acyl-sn-glycero-3-phosphoglycerol (n-C18:0) transporter via facilitated diffusion (periplasm)
   2-Acyl-sn-glycero-3-phosphoglycerol (n-C18:0) [periplasm] => 2-Acyl-sn-glycero-3-phosphoglycerol (n-C18:0) [cytoplasm]
   Genes: G_KOQ30289__46__1 [KOQ30289.1]

179. 2-Acyl-sn-glycero-3-phosphatidate (n-C12:0) transporter via facilitated diffusion (periplasm)
   2-dodecanoyl-sn-glycerol 3-phosphate [periplasm] => 2-dodecanoyl-sn-glycerol 3-phosphate [cytoplasm]
   Genes: G_KOQ30289__46__1 [KOQ30289.1]

180. 2-Acyl-sn-glycero-3-phosphoethanolamine (n-C12:0) transporter via facilitated diffusion (periplasm)
   2-Acyl-sn-glycero-3-phosphoethanolamine (n-C12:0) [periplasm] => 2-Acyl-sn-glycero-3-phosphoethanolamine (n-C12:0) [cytoplasm]
   Genes: G_KOQ30289__46__1 [KOQ30289.1]

181. Manganese (Mn+2) transport in via proton symport (periplasm)
   H+ [periplasm] + Manganese [periplasm] => H+ [cytoplasm] + Manganese [cytoplasm]
   Genes: G_KOQ17574__46__1 [KOQ17574.1]

182. 3-phenylpropionate transport via proton symport, reversible (periplasm)
   Phenylpropanoate [periplasm] + H+ [periplasm] <=> H+ [cytoplasm] + Phenylpropanoate [cytoplasm]
   Genes: G_KOQ20937__46__1 [KOQ20937.1]

183. Transport of poly-?-1,6-N-acetyl-D-glucosamine (poly-?-1,6-N-acetyl-D-glucosamine synthase)
   Poly-?-1,6-N-acetyl-D-glucosamine [cytoplasm] => Poly-?-1,6-N-acetyl-D-glucosamine [periplasm]
   Genes: G_KOQ19423__46__1 [KOQ19423.1]

184. Coprogen transport via ABC system (periplasm)
   ATP [cytoplasm] + H2O [cytoplasm] + Coprogen [periplasm] => H+ [cytoplasm] + ADP [cytoplasm] + Phosphate [cytoplasm] + Coprogen [cytoplasm]
   Genes: G_KOQ28257__46__1 [KOQ28257.1] and G_KOQ25840__46__1 [KOQ25840.1]

185. Xanthosine transport via proton symport (periplasm)
   H+ [periplasm] + Xanthosine [periplasm] <=> H+ [cytoplasm] + Xanthosine [cytoplasm]
   Genes: G_KOQ25543__46__1 [KOQ25543.1]

186. L-galactonate transport via proton symport (periplasm)
   H+ [periplasm] + L-Galactonate [periplasm] => H+ [cytoplasm] + L-Galactonate [cytoplasm]
   Genes: G_KOQ25124__46__1 [KOQ25124.1]

187. D-galactonate transport via proton symport (periplasm)
   H+ [periplasm] + D-Galactonate [periplasm] => H+ [cytoplasm] + D-Galactonate [cytoplasm]
   Genes: G_KOQ25124__46__1 [KOQ25124.1]

188. D-glucarate transport via proton symport, reversible (periplasm)
   H+ [periplasm] + D-Glucarate [periplasm] <=> H+ [cytoplasm] + D-Glucarate [cytoplasm]
   Genes: G_KOQ25124__46__1 [KOQ25124.1]

189. D-glycerate transport via proton symport, reversible (periplasm)
   H+ [periplasm] + (R)-Glycerate [periplasm] <=> H+ [cytoplasm] + (R)-Glycerate [cytoplasm]
   Genes: G_KOQ25124__46__1 [KOQ25124.1] or G_KOQ25124__46__1 [KOQ25124.1]

190. D-galactarte transport via proton symport, reversible (periplasm)
   H+ [periplasm] + D-Galactarate [periplasm] <=> H+ [cytoplasm] + D-Galactarate [cytoplasm]
   Genes: G_KOQ25124__46__1 [KOQ25124.1]

191. Protoheme transport via ABC system (periplasm), EC 3.6.3.41
   ATP [cytoplasm] + H2O [cytoplasm] + Protoheme [cytoplasm] => H+ [cytoplasm] + Protoheme [periplasm] + ADP [cytoplasm] + Phosphate [cytoplasm]
   Genes: (G_KOQ26446__46__1 [KOQ26446.1] or G_KOQ26470__46__1 [KOQ26470.1]) and G_KOQ26449__46__1 [KOQ26449.1] and G_KOQ26448__46__1 [KOQ26448.1] and G_KOQ26470__46__1 [KOQ26470.1]

192. Thiamine transport via ABC system (periplasm)
   ATP [cytoplasm] + H2O [cytoplasm] + Thiamin [periplasm] => H+ [cytoplasm] + ADP [cytoplasm] + Phosphate [cytoplasm] + Thiamin [cytoplasm]
   Genes: G_KOQ29033__46__1 [KOQ29033.1]

193. D-xylose transport via ABC system (periplasm)
   ATP [cytoplasm] + D-Xylose [periplasm] + H2O [cytoplasm] => H+ [cytoplasm] + ADP [cytoplasm] + Phosphate [cytoplasm] + D-Xylose [cytoplasm]
   Genes: G_KOQ18937__46__1 [KOQ18937.1] and G_KOQ18938__46__1 [KOQ18938.1] and G_KOQ18939__46__1 [KOQ18939.1]

194. D-allose transport via ABC system (periplasm)
   D-Allose [periplasm] + ATP [cytoplasm] + H2O [cytoplasm] => H+ [cytoplasm] + D-Allose [cytoplasm] + ADP [cytoplasm] + Phosphate [cytoplasm]
   Genes: G_KOQ18938__46__1 [KOQ18938.1]

195. Na+/Proline-L symporter (periplasm)
   Sodium [periplasm] + L-Proline [periplasm] => L-Proline [cytoplasm] + Sodium [cytoplasm]
   Genes: G_KOQ30180__46__1 [KOQ30180.1]

196. Adenosylcobalamin transport via ABC system (periplasm)
   ATP [cytoplasm] + Adenosylcobalamin [periplasm] + H2O [cytoplasm] => Adenosylcobalamin [cytoplasm] + H+ [cytoplasm] + ADP [cytoplasm] + Phosphate [cytoplasm]
   Genes: G_KOQ28257__46__1 [KOQ28257.1] and G_KOQ28258__46__1 [KOQ28258.1]

197. D-ribose transport via ABC system (periplasm), EC 3.6.3.17
   ATP [cytoplasm] + D-Ribose [periplasm] + H2O [cytoplasm] => H+ [cytoplasm] + D-Ribose [cytoplasm] + ADP [cytoplasm] + Phosphate [cytoplasm]
   Genes: G_KOQ18939__46__1 [KOQ18939.1] and G_KOQ18938__46__1 [KOQ18938.1]

198. D-galactose transport via ABC system (periplasm), EC 3.6.3.17
   D-Galactose [periplasm] + ATP [cytoplasm] + H2O [cytoplasm] => H+ [cytoplasm] + ADP [cytoplasm] + Phosphate [cytoplasm] + D-Galactose [cytoplasm]
   Genes: G_KOQ18939__46__1 [KOQ18939.1] and G_KOQ18938__46__1 [KOQ18938.1]

199. Arsenite efflux via ATP hydrolysis (periplasm), EC 3.6.3.16
   Arsenite [cytoplasm] + ATP [cytoplasm] + H2O [cytoplasm] => H+ [cytoplasm] + ADP [cytoplasm] + Phosphate [cytoplasm] + Arsenite [periplasm]
   Genes: G_KOQ21014__46__1 [KOQ21014.1]

200. Cellobiose transport via PEPPyr PTS
   Phosphoenolpyruvate [cytoplasm] + Cellobiose [extracellular] => 6-Phospho-beta-D-glucosyl-(1,4)-D-glucose [cytoplasm] + Pyruvate [cytoplasm]
   Genes: G_KOQ22770__46__1 [KOQ22770.1] and G_KOQ25662__46__1 [KOQ25662.1]

201. D-glucose transport via ABC system (periplasm), EC 3.6.3.17
   ATP [cytoplasm] + H2O [cytoplasm] + D-Glucose [periplasm] => H+ [cytoplasm] + ADP [cytoplasm] + Phosphate [cytoplasm] + D-Glucose [cytoplasm]
   Genes: G_KOQ18938__46__1 [KOQ18938.1] and G_KOQ18939__46__1 [KOQ18939.1]

202. Orotate transport via proton symport (2 H) (periplasm)
   2 H+ [periplasm] + Orotate [periplasm] => 2 H+ [cytoplasm] + Orotate [cytoplasm]
   Genes: G_KOQ26750__46__1 [KOQ26750.1]

203. Chitobiose transport via PEP:Pyr PTS (periplasm)
   N,N'-diacetylchitobiose [periplasm] + Phosphoenolpyruvate [cytoplasm] => Diacetylchitobiose-6-phosphate [cytoplasm] + Pyruvate [cytoplasm]
   Genes: G_KOQ22770__46__1 [KOQ22770.1] and G_KOQ25662__46__1 [KOQ25662.1]

204. Autoinducer-2 ABC transporter
   (2R,4S)-2-methyl-2,3,3,4-tetrahydroxytetrahydrofuran [periplasm] + ATP [cytoplasm] + H2O [cytoplasm] => H+ [cytoplasm] + (2R,4S)-2-methyl-2,3,3,4-tetrahydroxytetrahydrofuran [cytoplasm] + ADP [cytoplasm] + Phosphate [cytoplasm]
   Genes: G_KOQ18938__46__1 [KOQ18938.1]

205. Guanosine transport out via proton antiport (periplasm)
   H+ [periplasm] + Guanosine [cytoplasm] => H+ [cytoplasm] + Guanosine [periplasm]
   Genes: G_KOQ19283__46__1 [KOQ19283.1]

206. Allantoin transport in via proton symport (periplasm)
   H+ [periplasm] + Allantoin [periplasm] <=> H+ [cytoplasm] + Allantoin [cytoplasm]
   Genes: G_KOQ20539__46__1 [KOQ20539.1]

207. Cyanate transport via proton symport (periplasm)
   H+ [periplasm] + Cyanate [periplasm] => H+ [cytoplasm] + Cyanate [cytoplasm]
   Genes: G_KOQ25656__46__1 [KOQ25656.1]

208. 3-hydroxycinnamic acid transport via proton symport, reversible (periplasm)
   H+ [periplasm] + 3-hydroxycinnamic acid [periplasm] <=> H+ [cytoplasm] + 3-hydroxycinnamic acid [cytoplasm]
   Genes: G_KOQ27654__46__1 [KOQ27654.1]

209. 3-(3-hydroxyphenyl)propionate transport via proton symport, reversible (periplasm)
   H+ [periplasm] + 3-(3-hydroxy-phenyl)propionate [periplasm] <=> H+ [cytoplasm] + 3-(3-hydroxy-phenyl)propionate [cytoplasm]
   Genes: G_KOQ27654__46__1 [KOQ27654.1]

210. Deoxyuridine transport in via proton symport (periplasm)
   H+ [periplasm] + Deoxyuridine [periplasm] => Deoxyuridine [cytoplasm] + H+ [cytoplasm]
   Genes: G_KOQ17648__46__1 [KOQ17648.1]

211. L-xylulose transport in via proton symport (periplasm)
   H+ [periplasm] + L-Xylulose [periplasm] => H+ [cytoplasm] + L-Xylulose [cytoplasm]
   Genes: G_KOQ28775__46__1 [KOQ28775.1] and G_KOQ25597__46__1 [KOQ25597.1] and G_KOQ25598__46__1 [KOQ25598.1]

212. Thiol:disulfide reductase (DsbC)
   Fused thiol:disulfide interchange protein (reduced) [cytoplasm] + Protein disulfide isomerase II (oxidized) [periplasm] => Fused thiol:disulfide interchange protein (oxidized) [cytoplasm] + Protein disulfide isomerase II (reduced) [periplasm]
   Genes: G_KOQ20450__46__1 [KOQ20450.1]

213. Deoxyinosine transport in via proton symport (periplasm)
   Deoxyinosine [periplasm] + H+ [periplasm] => H+ [cytoplasm] + Deoxyinosine [cytoplasm]
   Genes: G_KOQ20286__46__1 [KOQ20286.1]

214. Ethanesulfonate transport via ABC system (periplasm)
   ATP [cytoplasm] + H2O [cytoplasm] + Ethanesulfonate [periplasm] => H+ [cytoplasm] + ADP [cytoplasm] + Phosphate [cytoplasm] + Ethanesulfonate [cytoplasm]
   Genes: G_KOQ22271__46__1 [KOQ22271.1] and G_KOQ22260__46__1 [KOQ22260.1] and G_KOQ22258__46__1 [KOQ22258.1]

215. Methylpshophonic acid abc transporter
   Methylphosphonic acid [periplasm] + ATP [cytoplasm] + H2O [cytoplasm] => H+ [cytoplasm] + Methylphosphonic acid [cytoplasm] + ADP [cytoplasm] + Phosphate [cytoplasm]
   Genes: G_KOQ26588__46__1 [KOQ26588.1] and G_KOQ26590__46__1 [KOQ26590.1] and (G_KOQ26589__46__1 [KOQ26589.1] or G_KOQ26589__46__1 [KOQ26589.1])

216. D-alanyl-D-alanine (DalaDala) transport via ABC system (periplasm)
   D-Alanyl-D-alanine [periplasm] + ATP [cytoplasm] + H2O [cytoplasm] => H+ [cytoplasm] + ADP [cytoplasm] + Phosphate [cytoplasm] + D-Alanyl-D-alanine [cytoplasm]

217. D-alanine transport in via proton symport (periplasm)
   H+ [periplasm] + D-Alanine [periplasm] => H+ [cytoplasm] + D-Alanine [cytoplasm]

218. L-threonine transport via ABC system (periplasm)
   ATP [cytoplasm] + L-Threonine [periplasm] + H2O [cytoplasm] => L-Threonine [cytoplasm] + H+ [cytoplasm] + ADP [cytoplasm] + Phosphate [cytoplasm]
   Genes: (G_KOQ20422__46__1 [KOQ20422.1] or G_KOQ26153__46__1 [KOQ26153.1] or G_KOQ26153__46__1 [KOQ26153.1] or G_KOQ18441__46__1 [KOQ18441.1] or G_KOQ22077__46__1 [KOQ22077.1] or G_KOQ23252__46__1 [KOQ23252.1]) and (G_KOQ26152__46__1 [KOQ26152.1] or G_KOQ18440__46__1 [KOQ18440.1] or G_KOQ22078__46__1 [KOQ22078.1] or G_KOQ20205__46__1 [KOQ20205.1] or G_KOQ23253__46__1 [KOQ23253.1]) and (G_KOQ26151__46__1 [KOQ26151.1] or G_KOQ22079__46__1 [KOQ22079.1]) and (G_KOQ26150__46__1 [KOQ26150.1] or G_KOQ22080__46__1 [KOQ22080.1]) and (G_KOQ26149__46__1 [KOQ26149.1] or G_KOQ26139__46__1 [KOQ26139.1])

219. L-threonine efflux transport via proton antiport (periplasm)
   L-Threonine [cytoplasm] + H+ [periplasm] => H+ [cytoplasm] + L-Threonine [periplasm]
   Genes: G_KOQ27290__46__1 [KOQ27290.1]

220. L-threonine  via sodium symport (periplasm)
   Sodium [periplasm] + L-Threonine [periplasm] => L-Threonine [cytoplasm] + Sodium [cytoplasm]
   Genes: G_KOQ21140__46__1 [KOQ21140.1]

221. L-threonine reversible transport via proton symport (periplasm)
   H+ [periplasm] + L-Threonine [periplasm] => L-Threonine [cytoplasm] + H+ [cytoplasm]
   Genes: G_KOQ17517__46__1 [KOQ17517.1] or G_KOQ21663__46__1 [KOQ21663.1]

222. L-arginine transport via ABC system (periplasm), EC 3.6.3.21
   ATP [cytoplasm] + H2O [cytoplasm] + L-Arginine [periplasm] => H+ [cytoplasm] + L-Arginine [cytoplasm] + ADP [cytoplasm] + Phosphate [cytoplasm]
   Genes: (G_KOQ19349__46__1 [KOQ19349.1] and G_KOQ23012__46__1 [KOQ23012.1] and G_KOQ22999__46__1 [KOQ22999.1]) or (G_KOQ22631__46__1 [KOQ22631.1] and G_KOQ23012__46__1 [KOQ23012.1] and G_KOQ25823__46__1 [KOQ25823.1] and G_KOQ19349__46__1 [KOQ19349.1] and G_KOQ25824__46__1 [KOQ25824.1])

223. L-arginine transport out via proton antiport (cytoplasm to periplasm)
   L-Arginine [cytoplasm] + H+ [periplasm] => H+ [cytoplasm] + L-Arginine [periplasm]
   Genes: G_KOQ27643__46__1 [KOQ27643.1] or G_KOQ28567__46__1 [KOQ28567.1]

224. Arginine/agmatine antiport (periplasm)
   Agmatine [cytoplasm] + L-Arginine [periplasm] <=> L-Arginine [cytoplasm] + Agmatine [periplasm]
   Genes: G_KOQ30629__46__1 [KOQ30629.1]

225. Choline transport via ABC system (periplasm)
   ATP [cytoplasm] + Choline [periplasm] + H2O [cytoplasm] => H+ [cytoplasm] + Choline [cytoplasm] + ADP [cytoplasm] + Phosphate [cytoplasm]
   Genes: G_KOQ20210__46__1 [KOQ20210.1] and G_KOQ17629__46__1 [KOQ17629.1] and G_KOQ17630__46__1 [KOQ17630.1]

226. Choline transport via proton antiport (periplasm)
   H+ [periplasm] + Choline [cytoplasm] => H+ [cytoplasm] + Choline [periplasm]
   Genes: G_KOQ26094__46__1 [KOQ26094.1]

227. Choline transport via proton symport (periplasm)
   H+ [periplasm] + Choline [periplasm] => H+ [cytoplasm] + Choline [cytoplasm]
   Genes: G_KOQ25389__46__1 [KOQ25389.1]

228. L-cysteine export via ABC system (cytoplasm to periplasm), EC 3.6.3.21
   L-Cysteine [cytoplasm] + ATP [cytoplasm] + H2O [cytoplasm] => H+ [cytoplasm] + ADP [cytoplasm] + Phosphate [cytoplasm] + L-Cysteine [periplasm]
   Genes: G_KOQ30081__46__1 [KOQ30081.1] and G_KOQ30801__46__1 [KOQ30801.1]

229. L-cysteine uptake via ABC system (periplasm), EC 3.6.3.21
   ATP [cytoplasm] + L-Cysteine [periplasm] + H2O [cytoplasm] => H+ [cytoplasm] + ADP [cytoplasm] + Phosphate [cytoplasm] + L-Cysteine [cytoplasm]
   Genes: G_KOQ18743__46__1 [KOQ18743.1] and G_KOQ22999__46__1 [KOQ22999.1] and G_KOQ23012__46__1 [KOQ23012.1]

230. L-cysteine export via facilitated transport
   L-Cysteine [cytoplasm] => L-Cysteine [periplasm]
   Genes: G_KOQ29013__46__1 [KOQ29013.1] or G_KOQ28567__46__1 [KOQ28567.1] or G_KOQ26261__46__1 [KOQ26261.1] or G_KOQ22465__46__1 [KOQ22465.1] or G_KOQ28424__46__1 [KOQ28424.1] or G_KOQ27236__46__1 [KOQ27236.1] or G_KOQ18082__46__1 [KOQ18082.1] or G_KOQ19318__46__1 [KOQ19318.1] or G_KOQ20117__46__1 [KOQ20117.1] or G_KOQ27288__46__1 [KOQ27288.1] or G_KOQ30828__46__1 [KOQ30828.1] or G_KOQ30828__46__1 [KOQ30828.1]

231. Formate transport via diffusion (cytoplasm to periplasm)
   Formate [cytoplasm] => Formate [periplasm]

232. Formate transport via proton symport (uptake only, periplasm)
   H+ [periplasm] + Formate [periplasm] => H+ [cytoplasm] + Formate [cytoplasm]
   Genes: G_KOQ21532__46__1 [KOQ21532.1]

233. L-leucine transport via ABC system (periplasm)
   ATP [cytoplasm] + H2O [cytoplasm] + L-Leucine [periplasm] => H+ [cytoplasm] + ADP [cytoplasm] + Phosphate [cytoplasm] + L-Leucine [cytoplasm]
   Genes: (G_KOQ20422__46__1 [KOQ20422.1] or G_KOQ26153__46__1 [KOQ26153.1] or G_KOQ26153__46__1 [KOQ26153.1] or G_KOQ18441__46__1 [KOQ18441.1] or G_KOQ22077__46__1 [KOQ22077.1] or G_KOQ23252__46__1 [KOQ23252.1]) and (G_KOQ26152__46__1 [KOQ26152.1] or G_KOQ18440__46__1 [KOQ18440.1] or G_KOQ22078__46__1 [KOQ22078.1] or G_KOQ20205__46__1 [KOQ20205.1] or G_KOQ23253__46__1 [KOQ23253.1]) and (G_KOQ26151__46__1 [KOQ26151.1] or G_KOQ22079__46__1 [KOQ22079.1]) and (G_KOQ26150__46__1 [KOQ26150.1] or G_KOQ22080__46__1 [KOQ22080.1]) and (G_KOQ26149__46__1 [KOQ26149.1] or G_KOQ26139__46__1 [KOQ26139.1])

234. L-leucine transport out via proton antiport (periplasm)
   H+ [periplasm] + L-Leucine [cytoplasm] => H+ [cytoplasm] + L-Leucine [periplasm]
   Genes: G_KOQ20117__46__1 [KOQ20117.1]

235. L-methionine transport via ABC system (periplasm)
   ATP [cytoplasm] + L-Methionine [periplasm] + H2O [cytoplasm] => H+ [cytoplasm] + ADP [cytoplasm] + L-Methionine [cytoplasm] + Phosphate [cytoplasm]
   Genes: ((G_KOQ22256__46__1 [KOQ22256.1] or G_KOQ22264__46__1 [KOQ22264.1] or G_KOQ27715__46__1 [KOQ27715.1] or G_KOQ23342__46__1 [KOQ23342.1] or G_KOQ23159__46__1 [KOQ23159.1] or G_KOQ21992__46__1 [KOQ21992.1] or G_KOQ30778__46__1 [KOQ30778.1]) and (G_KOQ22262__46__1 [KOQ22262.1] or G_KOQ27713__46__1 [KOQ27713.1] or G_KOQ27713__46__1 [KOQ27713.1])) or G_KOQ22263__46__1 [KOQ22263.1] or G_KOQ27714__46__1 [KOQ27714.1] or G_KOQ23161__46__1 [KOQ23161.1]

236. L-methionine tranport out via proton antiport (periplasm)
   H+ [periplasm] + L-Methionine [cytoplasm] => H+ [cytoplasm] + L-Methionine [periplasm]
   Genes: G_KOQ20117__46__1 [KOQ20117.1]

237. L-serine via sodium symport (periplasm)
   Sodium [periplasm] + L-Serine [periplasm] => L-Serine [cytoplasm] + Sodium [cytoplasm]

238. L-serine export via facilitated transport
   L-Serine [cytoplasm] => L-Serine [periplasm]
   Genes: G_KOQ29013__46__1 [KOQ29013.1]

239. L-serine reversible transport via proton symport (periplasm)
   H+ [periplasm] + L-Serine [periplasm] => H+ [cytoplasm] + L-Serine [cytoplasm]

240. Glycine betaine transport via ABC system (periplasm)
   ATP [cytoplasm] + H2O [cytoplasm] + Glycine betaine [periplasm] => H+ [cytoplasm] + Glycine betaine [cytoplasm] + ADP [cytoplasm] + Phosphate [cytoplasm]
   Genes: G_KOQ17629__46__1 [KOQ17629.1]

241. Glycine betaine transport via proton antiport (periplasm)
   Glycine betaine [cytoplasm] + H+ [periplasm] => H+ [cytoplasm] + Glycine betaine [periplasm]
   Genes: G_KOQ17629__46__1 [KOQ17629.1]

242. Glycine betaine transport via proton symport (periplasm)
   H+ [periplasm] + Glycine betaine [periplasm] => H+ [cytoplasm] + Glycine betaine [cytoplasm]
   Genes: G_KOQ25389__46__1 [KOQ25389.1]

243. L-lysine transport via ABC system (periplasm), EC 3.6.3.21
   ATP [cytoplasm] + H2O [cytoplasm] + L-Lysine [periplasm] => H+ [cytoplasm] + ADP [cytoplasm] + Phosphate [cytoplasm] + L-Lysine [cytoplasm]
   Genes: G_KOQ22631__46__1 [KOQ22631.1] and G_KOQ23012__46__1 [KOQ23012.1] and G_KOQ22999__46__1 [KOQ22999.1]

244. L-lysine transport out via proton antiport (cytoplasm to periplasm)
   H+ [periplasm] + L-Lysine [cytoplasm] => H+ [cytoplasm] + L-Lysine [periplasm]
   Genes: G_KOQ27643__46__1 [KOQ27643.1] or G_KOQ28567__46__1 [KOQ28567.1] or G_KOQ26261__46__1 [KOQ26261.1] or G_KOQ22465__46__1 [KOQ22465.1] or G_KOQ28424__46__1 [KOQ28424.1] or G_KOQ27236__46__1 [KOQ27236.1] or G_KOQ18082__46__1 [KOQ18082.1] or G_KOQ19318__46__1 [KOQ19318.1] or G_KOQ20117__46__1 [KOQ20117.1] or G_KOQ27288__46__1 [KOQ27288.1] or G_KOQ30828__46__1 [KOQ30828.1] or G_KOQ30828__46__1 [KOQ30828.1]

245. L-lysine transport in via proton symport (periplasm)
   H+ [periplasm] + L-Lysine [periplasm] => H+ [cytoplasm] + L-Lysine [cytoplasm]
   Genes: G_KOQ27087__46__1 [KOQ27087.1] or G_KOQ18099__46__1 [KOQ18099.1]

246. Spermidine transport via ABC system (periplasm), EC 3.6.3.31
   ATP [cytoplasm] + Spermidine [periplasm] + H2O [cytoplasm] => H+ [cytoplasm] + ADP [cytoplasm] + Phosphate [cytoplasm] + Spermidine [cytoplasm]
   Genes: (G_KOQ23969__46__1 [KOQ23969.1] and G_KOQ23966__46__1 [KOQ23966.1] and G_KOQ23646__46__1 [KOQ23646.1] and G_KOQ23967__46__1 [KOQ23967.1]) or G_KOQ23645__46__1 [KOQ23645.1]

247. Spermidine transport out via proton antiport (periplasm)
   H+ [periplasm] + Spermidine [cytoplasm] => H+ [cytoplasm] + Spermidine [periplasm]
   Genes: G_KOQ26094__46__1 [KOQ26094.1]

248. Uracil transport in via proton symport (periplasm)
   H+ [periplasm] + Uracil [periplasm] => H+ [cytoplasm] + Uracil [cytoplasm]
   Genes: G_KOQ18124__46__1 [KOQ18124.1] or G_KOQ18124__46__1 [KOQ18124.1]

249. Uracil export via facillitated diffusion (periplasm)
   Uracil [cytoplasm] => Uracil [periplasm]

250. Reduced glutathione via ABC system (periplasm)
   ATP [cytoplasm] + H2O [cytoplasm] + Reduced glutathione [periplasm] => H+ [cytoplasm] + Reduced glutathione [cytoplasm] + ADP [cytoplasm] + Phosphate [cytoplasm]
   Genes: G_KOQ19538__46__1 [KOQ19538.1] and G_KOQ19537__46__1 [KOQ19537.1] and (G_KOQ19535__46__1 [KOQ19535.1] or G_KOQ19535__46__1 [KOQ19535.1] or G_KOQ19535__46__1 [KOQ19535.1] or G_KOQ19705__46__1 [KOQ19705.1]) and G_KOQ19536__46__1 [KOQ19536.1]

251. Glutathione export via ABC system (cytoplasm to periplasm)
   Reduced glutathione [cytoplasm] + ATP [cytoplasm] + H2O [cytoplasm] => H+ [cytoplasm] + ADP [cytoplasm] + Phosphate [cytoplasm] + Reduced glutathione [periplasm]
   Genes: G_KOQ30802__46__1 [KOQ30802.1] and (G_KOQ30801__46__1 [KOQ30801.1] or G_KOQ30801__46__1 [KOQ30801.1])

252. Glycine transport in via proton symport (periplasm)
   H+ [periplasm] + Glycine [periplasm] => H+ [cytoplasm] + Glycine [cytoplasm]
   Genes: G_KOQ25389__46__1 [KOQ25389.1]

253. Glycine transport via facillitated diffusion
   Glycine [cytoplasm] <=> Glycine [periplasm]
   Genes: G_KOQ20052__46__1 [KOQ20052.1]

254. Inosine transport in via proton symport (periplasm)
   H+ [periplasm] + Inosine [periplasm] => H+ [cytoplasm] + Inosine [cytoplasm]
   Genes: G_KOQ25544__46__1 [KOQ25544.1] and G_KOQ25541__46__1 [KOQ25541.1]

255. Inosine transport out via proton antiport (perisplasm)
   H+ [periplasm] + Inosine [cytoplasm] => H+ [cytoplasm] + Inosine [periplasm]
   Genes: G_KOQ19283__46__1 [KOQ19283.1]